Model Exported from COBRA Toolbox (emilpaulitz/PCM): MetaCyc:ammonia assimilation cycle II
Organism: an organism or community that the file does not name
4 reactions and 4 genes.

reaction | equation | compartment | EC | gene rule | PMID
Gln synthetase | Adenosine 5-triphosphate + Glutamate + Ammonia + 1.55063 prot_G01295 → Adenosine 5-diphosphate + Orthophosphate + Glutamine + H+, proton | chloroplast | 6.3.1.2 | ATTaz_0_5G35770 | -
L-glutamate:ferredoxin oxidoreductase (transaminating) | alpha-Ketoglutarate, 2-Oxoglutarate + Glutamine + 2 H+, proton + 2 Reduced ferredoxin + 0.30047 prot_G00620 → 2 Glutamate + 2 Oxidized ferredoxin | chloroplast | 1.4.7.1 | ATTaz_0_2G40130 | -
L-glutamate:ferredoxin oxidoreductase (transaminating) | alpha-Ketoglutarate, 2-Oxoglutarate + Glutamine + 2 H+, proton + 2 Reduced ferredoxin + 0.298901 prot_G01238 → 2 Glutamate + 2 Oxidized ferredoxin | chloroplast | 1.4.7.1 | ATTaz_0_5G13060 | -
L-glutamate:ferredoxin oxidoreductase (transaminating) | alpha-Ketoglutarate, 2-Oxoglutarate + Glutamine + 2 H+, proton + 2 Reduced ferredoxin + 0.409521 prot_G01307 → 2 Glutamate + 2 Oxidized ferredoxin | chloroplast | 1.4.7.1 | ATTaz_0_5G52130 | -